Aromatic Compounds Degradation, B Ketoadipate pathway in an organism or community that the file does not name
Subsystem of C2M11 (sirno/niche_expansion_data), a genome-scale metabolic model of an organism or community that the file does not name. It holds 5 reactions and 2 genes.
The model file names no subsystems; reactions are grouped by the subsystem or pathway that their identifiers have in BiGG, VMH, KEGG or MetaCyc, so a group may be only a fragment of its pathway.

reaction | equation | compartment | EC | gene rule | PMID
Dehydroshikimate dehydratase | 3-Dehydroshikimate → H2O + 3,4-Dihydroxybenzoate | cytosol | 4.2.1.118 | - | -
Protocatechuate 3 4 dioxygenase | O2 + 3,4-Dihydroxybenzoate → 2 H+ + Cis,cis-Butadiene-1,2,4-tricarboxylate | cytosol | 1.13.11.3 | - | -
MUCCY kt | H+ + Cis,cis-Butadiene-1,2,4-tricarboxylate → 4-Carboxymuconolactone | cytosol | 5.5.1.2 | - | -
4CMLCL kt | H+ + 4-Carboxymuconolactone → CO2 + 5-Oxo-4,5-dihydrofuran-2-acetate | cytosol | 4.1.1.44 | SEED_fig_6666666_304725_peg_2763 | -
3-oxoadipate enol-lactone hydrolase | H2O + 5-Oxo-4,5-dihydrofuran-2-acetate → H+ + 3-Oxoadipate | cytosol | 3.1.1.24 | SEED_fig_6666666_304725_peg_2790 | -

Genes: SEED_fig_6666666_304725_peg_2763, SEED_fig_6666666_304725_peg_2790